One subsystem of Path2Models BMID000000141313, a genome-scale metabolic model of Xanthomonas oryzae pv. oryzae (strain MAFF 311018): 3 reactions and 3 genes.
The model assigns no subsystems; reactions are grouped by the KEGG pathway of their KEGG reaction, so a group may be only a fragment of its pathway. Arrows are two-way because the pipeline did not curate directions.

- H2O + perillyl aldehyde + NAD(+) <-> 2 H(+) + NADH(2-) + perillate in the intracellular. Aldehyde:NAD+ oxidoreductase (EC 1.2.1.3), encoded by XOO_2105 or XOO_3521.
- 3-Hydroxy-2,6-dimethyl-5-methylene-heptanoyl-CoA <-> trans-2-Methyl-5-isopropylhexa-2,5-dienoyl-CoA + H2O in the intracellular. trans-2-Methyl-5-isopropylhexa-2,5-dienoyl-CoA hydro-lyase (EC 4.2.1.17), encoded by XOO_1744.
- 3-Hydroxy-2,6-dimethyl-5-methylene-heptanoyl-CoA <-> cis-2-Methyl-5-isopropylhexa-2,5-dienoyl-CoA + H2O in the intracellular. cis-2-Methyl-5-isopropylhexa-2,5-dienoyl-CoA hydro-lyase (EC 4.2.1.17), encoded by XOO_1744.

Subsystem: Limonene and pinene degradation